8209 (SBRG/Pseudomonas_putida_GEMs): Cofactor and Prosthetic Group Biosynthesis
Organism: an organism or community that the file does not name
159 reactions and 149 genes.
The model file names no subsystems; reactions are grouped by the subsystem or pathway that their identifiers have in BiGG, VMH, KEGG or MetaCyc, so a group may be only a fragment of its pathway.

- Apoprotein + CoA -> Acyl carrier protein + H+ + Adenosine 3',5'-bisphosphate in the cytosol. acyl carrier protein synthase (EC 2.7.8.7), encoded by PP_1183. MetaNetX MNXR95138.
- Chorismate + L-Glutamine -> 4-amino-4-deoxychorismate + L-Glutamate in the cytosol. 4 amino 4 deoxychorismate synthase (EC 2.6.1.85), encoded by PP_2329. MetaNetX MNXR102098.
- 4-amino-4-deoxychorismate -> 4-Aminobenzoate + H+ + Pyruvate in the cytosol. 4 aminobenzoate synthase (EC 4.1.3.38), encoded by PP_1917.
- Glyceraldehyde 3-phosphate + H+ + Pyruvate -> CO2 + 1-deoxy-D-xylulose 5-phosphate in the cytosol. 1 deoxy D xylulose 5 phosphate synthase (EC 2.2.1.7), encoded by PP_0527.
- 1-deoxy-D-xylulose 5-phosphate + H+ + NADPH -> 2-C-methyl-D-erythritol 4-phosphate + NADP+ in the cytosol. 1 deoxy D xylulose reductoisomerase (EC 1.1.1.267), encoded by PP_1597.
- 2-C-methyl-D-erythritol 4-phosphate + CTP + H+ -> 4-(cytidine 5'-diphospho)-2-C-methyl-D-erythritol + Diphosphate in the cytosol. 2 C methyl D erythritol 4 phosphate cytidylyltransferase (EC 2.7.7.60), encoded by PP_1614.
- 4-(cytidine 5'-diphospho)-2-C-methyl-D-erythritol + ATP -> 2-phospho-4-(cytidine 5'-diphospho)-2-C-methyl-D-erythritol + ADP + H+ in the cytosol. 4 cytidine 5 diphospho 2 C methyl D erythritol kinase (EC 2.7.1.148), encoded by PP_0723.
- 2-phospho-4-(cytidine 5'-diphospho)-2-C-methyl-D-erythritol -> 2-C-methyl-D-erythritol 2,4-cyclodiphosphate + CMP in the cytosol. 2 C methyl D erythritol 2 4 cyclodiphosphate synthase (EC 4.6.1.12), encoded by PP_1618 or 12633_01188.
- 2-C-methyl-D-erythritol 2,4-cyclodiphosphate + 2 Flavodoxin reduced + H+ -> 2 Flavodoxin semi oxidized + 1-hydroxy-2-methyl-2-(E)-butenyl 4-diphosphate + H2O in the cytosol. 2C methyl D erythritol 2 4 cyclodiphosphate dehydratase, encoded by PP_1625 and PP_0853. MetaNetX MNXR101450.
- 1-hydroxy-2-methyl-2-(E)-butenyl 4-diphosphate + H+ + NADH -> Dimethylallyl diphosphate + H2O + NAD+ in the cytosol. 1 hydroxy 2 methyl 2 E butenyl 4 diphosphate reductase dmpp (EC 1.17.1.2), encoded by PP_0606.
- Dimethylallyl diphosphate + Isopentenyl diphosphate -> Geranyl diphosphate + Diphosphate in the cytosol. dimethylallyltranstransferase (EC 2.5.1.1), encoded by PP_0528.
- Geranyl diphosphate + Isopentenyl diphosphate -> Farnesyl diphosphate + Diphosphate in the cytosol. geranyltranstransferase (EC 2.5.1.10), encoded by PP_0528.
- Farnesyl diphosphate + H2O + Protoheme -> Heme O + Diphosphate in the cytosol. Heme O synthase (EC 2.5.1.-), encoded by PP_0816 or PP_0110. MetaNetX MNXR115959.
- Farnesyl diphosphate + 5 Isopentenyl diphosphate -> All-trans-Octaprenyl diphosphate + 5 Diphosphate in the cytosol. Octaprenyl pyrophosphate synthase (EC 2.5.1.90), encoded by PP_0687.
- 4-Hydroxybenzoate + All-trans-Octaprenyl diphosphate -> 3-Octaprenyl-4-hydroxybenzoate + Diphosphate in the cytosol. Hydroxybenzoate octaprenyltransferase (EC 2.5.1.39), encoded by PP_5318. MetaNetX MNXR100567.
- 3-Octaprenyl-4-hydroxybenzoate + H+ -> 2-Octaprenylphenol + CO2 in the cytosol. Octaprenyl hydroxybenzoate decarboxylase (EC 4.1.1.98), encoded by PP_5213 or PP_0548. MetaNetX MNXR102202.
- 2-Octaprenylphenol + 0.5 O2 -> 2-Octaprenyl-6-hydroxyphenol in the cytosol. 2 Octaprenylphenol hydroxylase, encoded by PP_5013.
- 2-Octaprenyl-6-hydroxyphenol + S-Adenosyl-L-methionine -> 2-Octaprenyl-6-methoxyphenol + S-Adenosyl-L-homocysteine + H+ in the cytosol. 2 octaprenyl 6 hydroxyphenol methylase (EC 2.1.1.222), encoded by PP_1765.
- 2-Octaprenyl-6-methoxyphenol + 0.5 O2 -> 2-Octaprenyl-6-methoxy-1,4-benzoquinol in the cytosol. 2 octaprenyl 6 methoxyphenol hydroxylase, encoded by PP_5199.
- 2-Octaprenyl-6-methoxy-1,4-benzoquinol + S-Adenosyl-L-methionine -> 2-Octaprenyl-3-methyl-6-methoxy- 1,4-benzoquinol + S-Adenosyl-L-homocysteine + H+ in the cytosol. 2 Octaprenyl 6 methoxy benzoquinol methylase (EC 2.1.1.201), encoded by PP_5011.
- 2-Octaprenyl-3-methyl-6-methoxy- 1,4-benzoquinol + 0.5 O2 -> 2-Octaprenyl-3-methyl-5-hydroxy-6-methoxy-1,4-benzoquinol in the cytosol. 2 Octaprenyl 3 methyl 6 methoxy 1 4 benzoquinol hydroxylase, encoded by PP_0427 or PP_5197.
- 2-Octaprenyl-3-methyl-5-hydroxy-6-methoxy-1,4-benzoquinol + S-Adenosyl-L-methionine -> S-Adenosyl-L-homocysteine + H+ + Ubiquinol-8 in the cytosol. 3 Dimethylubiquinonol 3 methyltransferase (EC 2.1.1.64), encoded by PP_1765.
- Farnesyl diphosphate + 8 Isopentenyl diphosphate -> 8 Diphosphate + Undecaprenyl diphosphate in the cytosol. Undecaprenyl diphosphate synthase (EC 2.5.1, 2.5.1.31, 2.5.1.), encoded by PP_1595 or 12633_01166. MetaNetX MNXR105043.
- Isopentenyl diphosphate <-> Dimethylallyl diphosphate in the cytosol. isopentenyl diphosphate D isomerase (EC 5.3.3.2), encoded by PP_0565.
- 1-hydroxy-2-methyl-2-(E)-butenyl 4-diphosphate + H+ + NADH -> H2O + Isopentenyl diphosphate + NAD+ in the cytosol. 1 hydroxy 2 methyl 2 E butenyl 4 diphosphate reductase ipdp (EC 1.17.1.2), encoded by PP_0606.
- 1-deoxy-D-xylulose 5-phosphate + NAD+ + O-Phospho-4-hydroxy-L-threonine -> CO2 + 2 H2O + H+ + NADH + Pyridoxine 5'-phosphate + Phosphate in the cytosol. Pyridoxine 5 phosphate synthase, encoded by PP_0402 and PP_1436.
- O2 + Pyridoxine 5'-phosphate -> Hydrogen peroxide + Pyridoxal 5'-phosphate in the cytosol. pyridoxine 5 phosphate oxidase (EC 1.4.3.5), encoded by PP_1129.
- ATP + L-Cysteine + 1-deoxy-D-xylulose 5-phosphate + L-Tyrosine -> 4-Hydroxy-benzyl alcohol + 4-Methyl-5-(2-phosphoethyl)-thiazole + L-Alanine + AMP + CO2 + H2O + H+ + Diphosphate in the cytosol. thiazole phosphate synthesis, encoded by (PP_0842 or PP_2435) and PP_5104 and PP_5045 and PP_5105. MetaNetX MNXR104860.
- 2-Methyl-4-amino-5-hydroxymethylpyrimidine diphosphate + 4-Methyl-5-(2-phosphoethyl)-thiazole + H+ -> Diphosphate + Thiamin monophosphate in the cytosol. thiamine phosphate diphosphorylase (EC 2.5.1.3), encoded by PP_4783.
- ATP + Thiamin monophosphate -> ADP + Thiamine diphosphate in the cytosol. thiamine phosphate kinase (EC 2.7.4.16), encoded by PP_0519.
- H2O + Thiamine diphosphate -> H+ + Phosphate + Thiamin monophosphate in the cytosol. thiamin pyrophosphatase (EC 3.6.1.15), encoded by PP_5100. MetaNetX MNXR97803.
- L-Alanine + Pimeloyl-[acyl-carrier protein] -> 8-Amino-7-oxononanoate + Acyl carrier protein + CO2 in the cytosol. 8 amino 7 oxononanoate synthase (EC 2.3.1.47), encoded by PP_0363. MetaNetX MNXR95855.
- 8-Amino-7-oxononanoate + S-Adenosyl-L-methionine <-> S-Adenosyl-4-methylthio-2-oxobutanoate + 7,8-Diaminononanoate in the cytosol. adenosylmethionine 8 amino 7 oxononanoate transaminase (EC 2.6.1.62), encoded by PP_4984.
- ATP + CO2 + 7,8-Diaminononanoate -> ADP + Dethiobiotin + 3 H+ + Phosphate in the cytosol. dethiobiotin synthase (EC 6.3.3.3), encoded by PP_0366.
- [2Fe-2S] iron-sulfur cluster + S-Adenosyl-L-methionine + Dethiobiotin -> [2Fe-1S] desulfurated iron-sulfur cluster + Biotin + 5'-Deoxyadenosine + H+ + L-Methionine in the cytosol. Biotin synthase (EC 2.8.1.6), encoded by PP_0362. MetaNetX MNXR96344.
- [2Fe-1S] desulfurated iron-sulfur cluster + IscS with bound sulfur + IscU scaffold protein -> 4 H+ + IscS sulfur acceptor protein + IscU with bound [2Fe-2S] cluster in the cytosol. ISC 2Fe 2S regeneration, encoded by (PP_0842 or PP_2435) and PP_0843. MetaNetX MNXR100766.
- L-Cysteine + IscS sulfur acceptor protein -> L-Alanine + IscS with bound sulfur in the cytosol. ISC Cysteine desulfuration, encoded by PP_0842 or PP_2435. MetaNetX MNXR100790.
- IscS with bound sulfur + MoaD Protein with bound AMP + NADH -> AMP + IscS sulfur acceptor protein + MoaD Protein with thiocarboxylate + NAD+ in the cytosol. MoaD sulfuration nadh assumed, encoded by (PP_0842 or PP_2435) and PP_1293. MetaNetX MNXR101682.
- Cyclic pyranopterin monophosphate + Copper + 2 MoaD Protein with thiocarboxylate -> 5 H+ + 2 MoaD Protein with carboxylate + Molybdopterin in the cytosol. molybdopterin synthase, encoded by PP_1293 and PP_1294. MetaNetX MNXR99932.
- ATP + H+ + MoaD Protein with carboxylate -> MoaD Protein with bound AMP + Diphosphate in the cytosol. molybdopterin synthase sulfurylase, encoded by PP_0735. MetaNetX MNXR101736.
- ATP + H+ + Molybdopterin -> Adenylated molybdopterin + Diphosphate in the cytosol. molybdopterin adenylyltransferase (EC 2.7.7.75), encoded by PP_2122.
- Molybdenum cofactor + Adenylated molybdopterin -> AMP + Bis-molybdenum cofactor + Copper in the cytosol. bis molybdenum cofactor synthase, encoded by PP_2123. MetaNetX MNXR96314.
- Bis-molybdenum cofactor + GTP + H+ -> Bis-molybdopterin mono-guanine dinucleotide + Diphosphate in the cytosol. bis molybdopterin guanine dinucleotide synthase single GDP, encoded by PP_3457. MetaNetX MNXR96315.
- Bis-molybdopterin mono-guanine dinucleotide + GTP + H+ -> Bis-molybdopterin guanine dinucleotide + Diphosphate in the cytosol. bis molybdopterin guanine dinucleotide synthase, encoded by PP_3457. MetaNetX MNXR96316.
- Adenylated molybdopterin + Tungsten binding cofactor -> AMP + Tungsten bispterin cofactor + Copper in the cytosol. tungsten bispterin cofactor synthase, encoded by PP_2123. MetaNetX MNXR96358.
- Tungsten bispterin cofactor + GTP + H+ -> Tungsten bispterin cofactor mono-guanine dinucleotide + Diphosphate in the cytosol. tungsten bispterin guanine dinucleotide synthase single GDP, encoded by PP_3457. MetaNetX MNXR96356.
- Tungsten bispterin cofactor mono-guanine dinucleotide + GTP + H+ -> Tungsten bispterin cofactor guanine dinucleotide + Diphosphate in the cytosol. tungsten bispterin guanine dinucleotide synthase, encoded by PP_3457. MetaNetX MNXR96357.
- 2 H+ + Molybdate + Adenylated molybdopterin -> AMP + Copper + H2O + Molybdenum cofactor in the cytosol. molybdenum cofactor synthase, encoded by PP_2123. MetaNetX MNXR96314.
- GTP + H+ + Molybdenum cofactor -> Molybdopterin guanine dinucleotide + Diphosphate in the cytosol. molybdopterin guanine dinucleotide synthase, encoded by PP_3457. MetaNetX MNXR96315.
- 2 H+ + Adenylated molybdopterin + Tungstate -> AMP + Copper + H2O + Tungsten binding cofactor in the cytosol. tungsten pterin cofactor synthase, encoded by PP_2123. MetaNetX MNXR96358.
- 4 H+ + IscU with bound [2Fe-2S] cluster -> [2Fe-2S] iron-sulfur cluster + IscU scaffold protein in the cytosol. ISC 2Fe 2S Transfer, encoded by PP_0844 and PP_0843. MetaNetX MNXR100769.
- 5'-Deoxyadenosine + H2O -> 5'-deoxyribose + Adenine in the cytosol. 5 deoxyadenosine nuclosidase, no gene assigned.
- ATP + Dihydropteroate + L-Glutamate -> ADP + 7,8-Dihydrofolate + H+ + Phosphate in the cytosol. dihydrofolate synthase (EC 6.3.2.12), encoded by PP_1997.
- 7,8-Dihydrofolate + H+ + NADPH <-> NADP+ + 5,6,7,8-Tetrahydrofolate in the cytosol. dihydrofolate reductase (EC 1.5.1.3), encoded by PP_5132.
- ATP + L-Cysteine + L-Glutamate -> ADP + Gamma-L-Glutamyl-L-cysteine + H+ + Phosphate in the cytosol. gamma glutamylcysteine synthetase (EC 6.3.2.2), encoded by PP_0243.
- ATP + Gamma-L-Glutamyl-L-cysteine + Glycine -> ADP + Reduced glutathione + H+ + Phosphate in the cytosol. glutathione synthetase (EC 6.3.2.3), encoded by PP_4993.
- Formaldehyde + Reduced glutathione <-> Hydroxymethylglutathione in the cytosol. formaldehyde glutathione ligase spontaneous (EC 4.4.1.22), encoded by PP_s0001.
- Hydroxymethylglutathione + NAD+ <-> S-Formylglutathione + H+ + NADH in the cytosol. formaldehyde dehydrogenase (EC 1.1.1, 1.1.1.284), encoded by frmA.
- S-Formylglutathione + H2O -> Formate + Reduced glutathione + H+ in the cytosol. S Formylglutathione hydralase (EC 3.1.2.12), encoded by 12633_01187.
- Oxidized glutathione + H+ + NADPH <-> 2 Reduced glutathione + NADP+ in the cytosol. glutathione oxidoreductase (EC 1.8.1.7), encoded by PP_3819.
- ATP + L-Glutamate + TRNA (Glu) -> AMP + L-Glutamyl-tRNA(Glu) + Diphosphate in the cytosol. Glutamyl tRNA synthetase (EC 6.1.1.17), encoded by PP_1977.
- L-Glutamyl-tRNA(Glu) + H+ + NADPH -> L-Glutamate 1-semialdehyde + NADP+ + TRNA (Glu) in the cytosol. glutamyl tRNA reductase (EC 1.2.1.70), encoded by PP_0732.
- L-Glutamate 1-semialdehyde <-> 5-Amino-4-oxopentanoate in the cytosol. glutamate 1 semialdehyde aminotransferase (EC 5.4.3.8), encoded by PP_4784.
- 2 5-Amino-4-oxopentanoate -> 2 H2O + H+ + Porphobilinogen in the cytosol. porphobilinogen synthase (EC 4.2.1.24), encoded by hemBB or hemB.
- H2O + 4 Porphobilinogen -> Hydroxymethylbilane + 4 Ammonium in the cytosol. hydroxymethylbilane synthase (EC 4.3.1.8), encoded by PP_0186.
- Hydroxymethylbilane -> H2O + Uroporphyrinogen III in the cytosol. uroporphyrinogen III synthase (EC 4.2.1.75), encoded by PP_0187.
- 2 S-Adenosyl-L-methionine + Uroporphyrinogen III -> 2 S-Adenosyl-L-homocysteine + Dihydrosirohydrochlorin + H+ in the cytosol. uroporphyrinogen methyltransferase (EC 2.1.1.107), encoded by PP_3999 or 12633_00188.
- Dihydrosirohydrochlorin + NAD+ -> H+ + NADH + Sirohydrochlorin in the cytosol. sirohydrochlorin dehydrogenase NAD (EC 1.3.1.76), encoded by PP_3999.
- Fe2+ + Sirohydrochlorin -> 3 H+ + Siroheme in the cytosol. sirohydrochlorin ferrochelatase (EC 4.99.1.4), encoded by PP_3999.
- 4 H+ + Uroporphyrinogen III -> 4 CO2 + Coproporphyrinogen III in the cytosol. uroporphyrinogen decarboxylase uroporphyrinogen III (EC 4.1.1.37), encoded by PP_5074.
- Coproporphyrinogen III + 2 H+ + O2 -> 2 CO2 + 2 H2O + Protoporphyrinogen IX in the cytosol. coproporphyrinogen oxidase O2 required (EC 1.3.3.3), encoded by PP_0073. MetaNetX MNXR96882.
- 1.5 O2 + Protoporphyrinogen IX -> 3 H2O + Protoporphyrin in the cytosol. protoporphyrinogen oxidase aerobic (EC 1.3.3.4), encoded by PP_0189. MetaNetX MNXR96882.
- Fe2+ + Protoporphyrin -> 2 H+ + Protoheme in the cytosol. Ferrochelatase (EC 4.99.1.1), encoded by PP_0744. MetaNetX MNXR99472.
- 2 S-Adenosyl-L-methionine + Coproporphyrinogen III -> 2 CO2 + 2 5'-Deoxyadenosine + 2 L-Methionine + Protoporphyrinogen IX in the cytosol. Oxygen Independent coproporphyrinogen III oxidase (EC 1.3.98.3, 1.3.99.22), encoded by PP_4264.
- L-Glutamate + 2-Oxo-3-hydroxy-4-phosphobutanoate <-> 2-Oxoglutarate + O-Phospho-4-hydroxy-L-threonine in the cytosol. O Phospho 4 hydroxy L threonine2 oxoglutarate aminotransferase (EC 2.6.1.52), encoded by PP_1768.
- Adenosyl cobyrinate diamide + 4 ATP + 4 L-Glutamine + 4 H2O -> Adenosyl-cobyric acid + 4 ADP + 4 L-Glutamate + 4 H+ + 4 Phosphate in the cytosol. adenosylcobyric acid synthase glutamine hydrolysing (EC 6.3.5.10), encoded by PP_1677.
- 5-amino-1-(5-phospho-D-ribosyl)imidazole + H2O + NAD+ -> 4-Amino-2-methyl-5-phosphomethylpyrimidine + 2 Formate + 3 H+ + NADH in the cytosol. 4 amino 2 methyl 5 phosphomethylpyrimidine synthetase, encoded by PP_4922. MetaNetX MNXR95826.
- 4-Amino-2-methyl-5-phosphomethylpyrimidine + ATP -> 2-Methyl-4-amino-5-hydroxymethylpyrimidine diphosphate + ADP in the cytosol. phosphomethylpyrimidine kinase (EC 2.7.4.7), encoded by PP_4782.
- L-Aspartate + Ubiquinone-8 -> H+ + Iminoaspartate + Ubiquinol-8 in the cytosol. L aspartate oxidase, encoded by PP_1426.
- Dihydroxyacetone phosphate + Iminoaspartate -> 2 H2O + Phosphate + Quinolinate in the cytosol. quinolinate synthase (EC 2.5.1.72), encoded by PP_1231.
- 2 H+ + 5-Phospho-alpha-D-ribose 1-diphosphate + Quinolinate -> CO2 + Nicotinate D-ribonucleotide + Diphosphate in the cytosol. nicotinate nucleotide diphosphorylase carboxylating (EC 2.4.2.19), encoded by PP_0787.
- 5,6-Dimethylbenzimidazole + Nicotinate D-ribonucleotide -> N1-(5-Phospho-alpha-D-ribosyl)-5,6-dimethylbenzimidazole + H+ + Nicotinate in the cytosol. Nicotinate nucleotide dimethylbenzimidazole phosphoribosyltransferase (EC 2.4.2.21), encoded by PP_1679.
- N1-(5-Phospho-alpha-D-ribosyl)-5,6-dimethylbenzimidazole + H2O -> Phosphate + N1-(alpha-D-ribosyl)-5,6-dimethylbenzimidazole in the cytosol. alpha ribazole 5 phosphate phosphatase (EC 3.1.3.73), encoded by PP_1680.
- Adenosine-GDP-cobinamide + N1-(alpha-D-ribosyl)-5,6-dimethylbenzimidazole -> Adenosylcobalamin + GMP + H+ in the cytosol. Adenosylcobalamin 5 phosphate synthase (EC 2.7.8.26), encoded by PP_1681.
- ATP + Cob(I)alamin + H+ <-> Adenosylcobalamin + Inorganic triphosphate in the cytosol. cob I alamin adenosyltransferase (EC 2.5.1.17), encoded by PP_1672. MetaNetX MNXR96476.
- ATP + Cobinamide + H+ <-> Adenosyl cobinamide + Inorganic triphosphate in the cytosol. Cobinamide adenyltransferase (EC 2.5.1.17), encoded by PP_1672. MetaNetX MNXR96465.
- Adenosyl cobinamide + ATP -> Adenosyl cobinamide phosphate + ADP + H+ in the cytosol. Adenosyl cobinamide kinase (EC 2.7.1.156), encoded by PP_1678 or 12633_01245.
- Adenosyl cobinamide phosphate + GTP + H+ -> Adenosine-GDP-cobinamide + Diphosphate in the cytosol. Adenosyl cobinamide phosphate guanyltransferase (EC 2.7.7.62), encoded by PP_1678.
- ATP + H2O + Nicotinate + 5-Phospho-alpha-D-ribose 1-diphosphate -> ADP + Nicotinate D-ribonucleotide + Phosphate + Diphosphate in the cytosol. nicotinic acid mononucleotide pyrophosphorylase (EC 2.4.2.11), encoded by PP_4868.
- L-Aspartate + Fumarate -> H+ + Iminoaspartate + Succinate in the cytosol. L aspartate oxidase (EC 1.5.99), encoded by PP_1426.
- L-Aspartate + O2 -> Hydrogen peroxide + H+ + Iminoaspartate in the cytosol. L aspartate oxidase (EC 1.4.3.16), encoded by PP_1426.
- Chorismate -> 4-Hydroxybenzoate + Pyruvate in the cytosol. Chorismate pyruvate lyase (EC 4.1.3.40), encoded by PP_5317.
- GTP + H2O -> Cyclic pyranopterin monophosphate + Diphosphate in the cytosol. cyclic pyranopterin monophosphate synthase (EC 4.1.99.18), encoded by PP_1969 and PP_1292. MetaNetX MNXR96877.
- D-Ribulose 5-phosphate -> 3,4-dihydroxy-2-butanone 4-phosphate + Formate + H+ in the cytosol. 3 4 Dihydroxy 2 butanone 4 phosphate synthase (EC 4.1.99.12), encoded by PP_0516.
- 4-(1-D-Ribitylamino)-5-aminouracil + 3,4-dihydroxy-2-butanone 4-phosphate -> 6,7-Dimethyl-8-(1-D-ribityl)lumazine + 2 H2O + Phosphate in the cytosol. riboflavin synthase (EC 2.5.1.9), encoded by PP_0515.
- 2 6,7-Dimethyl-8-(1-D-ribityl)lumazine -> 4-(1-D-Ribitylamino)-5-aminouracil + Riboflavin in the cytosol. riboflavin synthase (EC 2.5.1.9), encoded by PP_0517.
- ATP + Riboflavin -> ADP + FMN + H+ in the cytosol. riboflavin kinase (EC 2.7.1.26), encoded by PP_0602 or 12633_00686.
- ATP + FMN + H+ -> FAD + Diphosphate in the cytosol. FMN adenylyltransferase (EC 2.7.7.2), encoded by PP_0602.
- FMN + H+ + NADH -> Reduced FMN + NAD+ in the cytosol. FMN reductase (EC 1.5.1.-, 1.5.1.36, 1.5.1.39), encoded by PP_4646.
- FMN + H+ + NADPH -> Reduced FMN + NADP+ in the cytosol. FMN reductase (EC 1.5.1.-, 1.5.1.38, 1.5.1.39), encoded by PP_0236 or PP_1638 or PP_4646.
- H+ + NADH + Riboflavin -> NAD+ + Reduced riboflavin in the cytosol. Flavin reductase (NAD) (EC 1.5.1.36, 1.5.1.41), encoded by 31800_02265. Rhea http://identifiers.org/rhea/31455, http://identifiers.org/rhea/31456.
- D-Erythrose 4-phosphate + H2O + NAD+ <-> 4-Phospho-D-erythronate + 2 H+ + NADH in the cytosol. Erythrose 4 phosphate dehydrogenase (EC 1.2.1.72), encoded by PP_4964.
- 4-Phospho-D-erythronate + NAD+ <-> H+ + NADH + 2-Oxo-3-hydroxy-4-phosphobutanoate in the cytosol. Erythronate 4 phosphate 4per dehydrogenase (EC 1.1.1.290), encoded by PP_2117 or 12633_01622.
- ATP + GDP -> AMP + H+ + Guanosine 3',5'-bis(diphosphate) in the cytosol. GDP diphosphokinase (EC 2.7.6.5), encoded by PP_1656 or PP_5302.
- H2O + Guanosine 3',5'-bis(diphosphate) -> GDP + Diphosphate in the cytosol. guanosine 3 5 bis diphosphate 3 diphosphatase (EC 3.1.7.2), encoded by PP_5302.
- Reduced glutathione + H2O -> Cys Gly + L-Glutamate in the compartment p. glutathione hydralase periplasmic (EC 3.4.19, 3.4.19.13), encoded by PP_3535 or PP_4659.
- GTP + H2O -> 2-Amino-4-hydroxy-6-(erythro-1,2,3-trihydroxypropyl)dihydropteridine triphosphate + Formate + H+ in the cytosol. GTP cyclohydrolase I (EC 3.5.4.16), encoded by PP_1823 or 12633_05479. MetaNetX MNXR100454.
- 2-Amino-4-hydroxy-6-(erythro-1,2,3-trihydroxypropyl)dihydropteridine triphosphate + H2O -> Acetaldehyde + 6-carboxy-5,6,7,8-tetrahydropterin + H+ + Inorganic triphosphate in the cytosol. 6 carboxy 5 6 7 8 tetrahydropterin synthase (EC 4.1.2.50), encoded by PP_2341.
- 6-carboxy-5,6,7,8-tetrahydropterin + H+ -> 7-deaza-7-carboxyguanine + Ammonium in the cytosol. 7 deaza 7 carboxyguanine synthase (EC 4.3.99.3), encoded by PP_1225. MetaNetX MNXR96523.
- ATP + 7-deaza-7-carboxyguanine + Ammonium -> ADP + H2O + H+ + Phosphate + 7-cyano-7-carbaguanine in the cytosol. 7 cyano 7 carbaguanine synthase (EC 6.3.4.20), encoded by PP_1226.
- 3 H+ + 2 NADPH + 7-cyano-7-carbaguanine -> 2 NADP+ + 7-aminomethyl-7-deazaguanine in the cytosol. 7 cyano 7 deazaguanine reductase (EC 1.7.1.13), encoded by PP_2160.
- 2-Amino-4-hydroxy-6-(erythro-1,2,3-trihydroxypropyl)dihydropteridine triphosphate + H2O -> Dihydroneopterin monophosphate + H+ + Diphosphate in the cytosol. Dihydroneopterin triphosphate pyrophosphatase (EC 3.6.1.67), no gene assigned.
- Dihydroneopterin monophosphate + H2O -> Dihydroneopterin + Phosphate in the cytosol. Dihydroneopterin monophosphate dephosphorylase (EC 3.6.1, 3.6.1.-), no gene assigned.
- Dihydroneopterin <-> Dihydromonapterin in the cytosol. Dihydroneopterin epimerase, encoded by PP_0392. MetaNetX MNXR97416.
- Dihydromonapterin + H+ + NADPH -> NADP+ + Tetrahydromonapterin in the cytosol. Dihydromonapterin reductase, encoded by PP_4632. MetaNetX MNXR97405.
- 2-Amino-4-hydroxy-6-(erythro-1,2,3-trihydroxypropyl)dihydropteridine triphosphate -> Dihydromonapterin-triphosphate in the cytosol. Dihydroneopterin triphosphate 2'-epimerase (EC 5.1.99.), encoded by 31800_01082.
- GTP + 3 H2O -> 2,5-Diamino-6-(ribosylamino)-4-(3H)-pyrimidinone 5'-phosphate + Formate + 2 H+ + Diphosphate in the cytosol. GTP cyclohydrolase II 25drapp (EC 3.5.4.25), encoded by PP_0522 or PP_0516.
- 2,5-Diamino-6-(ribosylamino)-4-(3H)-pyrimidinone 5'-phosphate + H2O + H+ -> 5-Amino-6-(5'-phosphoribosylamino)uracil + Ammonium in the cytosol. diaminohydroxyphosphoribosylaminopryrimidine deaminase 25drapp (EC 3.5.4.26), encoded by PP_0514.
- 5-Amino-6-(5'-phosphoribosylamino)uracil + H+ + NADPH -> 5-Amino-6-(5'-phosphoribitylamino)uracil + NADP+ in the cytosol. 5 amino 6 5 phosphoribosylamino uracil reductase (EC 1.1.1.193), encoded by PP_0514.
- 5-Amino-6-(5'-phosphoribitylamino)uracil + H2O -> 4-(1-D-Ribitylamino)-5-aminouracil + Phosphate in the cytosol. pyrimidine phosphatase (EC 3.1.3.-, 3.1.3.104), no gene assigned.
- ATP + GTP -> AMP + Guanosine 3'-diphosphate 5'-triphosphate + H+ in the cytosol. GTP diphosphokinase (EC 2.7.6.5), encoded by PP_1656 or 12633_03480.
- Guanosine 3'-diphosphate 5'-triphosphate + H2O -> GTP + Diphosphate in the cytosol. guanosine 3 diphosphate 5 triphosphate 3 diphosphatase (EC 3.1.7.2), encoded by PP_5302.
- Guanosine 3'-diphosphate 5'-triphosphate + H2O -> H+ + Phosphate + Guanosine 3',5'-bis(diphosphate) in the cytosol. guanosine 5 triphosphate 3 diphosphate diphosphatase (EC 3.6.1.40), encoded by PP_5216.
- 4-Amino-5-hydroxymethyl-2-methylpyrimidine + ATP -> 4-Amino-2-methyl-5-phosphomethylpyrimidine + ADP + H+ in the cytosol. hydroxymethylpyrimidine kinase ATP (EC 2.7.1.49), encoded by PP_4782.
- 4 H+ + IscU with bound [4Fe-4S] cluster -> [4Fe-4S] iron-sulfur cluster + IscU scaffold protein in the cytosol. ISC 4Fe 4S Transfer, encoded by PP_0844 and PP_0843. MetaNetX MNXR100771.
- [4Fe-4S] iron-sulfur cluster + 2 S-Adenosyl-L-methionine + H+ + NAD+ + Octanoate (protein bound) -> [2Fe-2S] iron-sulfur cluster + 2 5'-Deoxyadenosine + 2 Fe2+ + Lipoate (protein bound) + 2 L-Methionine + NADH in the cytosol. Lipoate synthase, encoded by PP_4800. MetaNetX MNXR101090.
- H+ + Octanoyl-ACP (n-C8:0ACP) -> Acyl carrier protein + Octanoate (protein bound) in the cytosol. Lipoyl octanoyl transferase, encoded by PP_4801. MetaNetX MNXR101089.
- S-Adenosyl-L-methionine + Malonyl CoA -> S-Adenosyl-L-homocysteine + Malonyl-CoA methyl ester in the cytosol. Malonyl CoA methyltransferase, encoded by PP_0365.
- H+ + Malonyl-[acyl-carrier protein] + Malonyl-CoA methyl ester -> CO2 + CoA + 3-Oxo-glutaryl-[acyl-carrier protein] methyl ester in the cytosol. 3 Oxo glutaryl ACP methyl ester synthase, encoded by PP_4379 or PP_4545. MetaNetX MNXR102161.
- H+ + NADPH + 3-Oxo-glutaryl-[acyl-carrier protein] methyl ester -> 3-Hydroxyglutaryl-[acyl-carrier protein] methyl ester + NADP+ in the cytosol. 3 Oxo glutaryl ACP methyl ester reductase (EC 1.1.1.100), encoded by PP_1914. MetaNetX MNXR102160.
- 3-Hydroxyglutaryl-[acyl-carrier protein] methyl ester -> Enoylglutaryl-[acyl-carrier protein] methyl ester + H2O in the cytosol. 3 Oxo glutaryl ACP methyl ester dehydratase (EC 4.2.1.59), encoded by PP_1602. MetaNetX MNXR102159.
- Enoylglutaryl-[acyl-carrier protein] methyl ester + H+ + NADPH -> Glutaryl-[acyl-carrier protein] methyl ester + NADP+ in the cytosol. Enoylglutaryl ACP methyl ester reductase (EC 1.3.1.10), no gene assigned. MetaNetX MNXR97906.
- Glutaryl-[acyl-carrier protein] methyl ester + H+ + Malonyl-[acyl-carrier protein] -> Acyl carrier protein + CO2 + 3-Oxo-pimeloyl-[acyl-carrier protein] methyl ester in the cytosol. 3 Oxo pimeloyl ACP methyl ester synthase (EC 2.3.1.41), encoded by PP_4175. MetaNetX MNXR102208.
- H+ + NADPH + 3-Oxo-pimeloyl-[acyl-carrier protein] methyl ester -> 3-Hydroxypimeloyl-[acyl-carrier protein] methyl ester + NADP+ in the cytosol. 3 Oxo pimeloyl ACP methyl ester reductase (EC 1.1.1.100), encoded by PP_1914. MetaNetX MNXR102207.
- 3-Hydroxypimeloyl-[acyl-carrier protein] methyl ester -> Enoylpimeloyl-[acyl-carrier protein] methyl ester + H2O in the cytosol. 3 Oxo pimeloyl ACP methyl ester dehydratase (EC 4.2.1.59), encoded by PP_1602. MetaNetX MNXR102206.
- Enoylpimeloyl-[acyl-carrier protein] methyl ester + H+ + NADPH -> NADP+ + Pimeloyl-[acyl-carrier protein] methyl ester in the cytosol. Enoylpimeloyl ACP methyl ester reductase (EC 1.3.1.10), no gene assigned. MetaNetX MNXR97945.
- H2O + Pimeloyl-[acyl-carrier protein] methyl ester -> Methanol + Pimeloyl-[acyl-carrier protein] in the cytosol. Pimeloyl ACP methyl ester esterase (EC 3.1.1.85), encoded by PP_0364. MetaNetX MNXR103041.
- 3-Methyl-2-oxobutanoate + H2O + 5,10-Methylenetetrahydrofolate -> 2-Dehydropantoate + 5,6,7,8-Tetrahydrofolate in the cytosol. 3 methyl 2 oxobutanoate hydroxymethyltransferase (EC 2.1.2.11), encoded by PP_4699.
- 2-Dehydropantoate + H+ + NADPH -> NADP+ + (R)-Pantoate in the cytosol. 2 dehydropantoate 2 reductase (EC 1.1.1.169), encoded by PP_1351. MetaNetX MNXR95480.
- Beta-Alanine + ATP + (R)-Pantoate -> AMP + H+ + (R)-Pantothenate + Diphosphate in the cytosol. pantothenate synthase (EC 6.3.2.1), encoded by PP_4700.
- ATP + (R)-Pantothenate -> D-4'-Phosphopantothenate + ADP + H+ in the cytosol. pantothenate kinase (EC 2.7.1.33), encoded by PP_0438 or 12633_00475.
- D-4'-Phosphopantothenate + CTP + L-Cysteine -> N-((R)-4-Phosphopantothenoyl)-L-cysteine + CMP + H+ + Diphosphate in the cytosol. phosphopantothenate cysteine ligase (EC 6.3.2.5), encoded by PP_5285.
- N-((R)-4-Phosphopantothenoyl)-L-cysteine + H+ -> CO2 + Pantetheine 4'-phosphate in the cytosol. phosphopantothenoylcysteine decarboxylase (EC 4.1.1.36), encoded by PP_5285.
- ATP + H+ + Pantetheine 4'-phosphate -> Dephospho-CoA + Diphosphate in the cytosol. pantetheine phosphate adenylyltransferase (EC 2.7.7.3), encoded by PP_5123.
- ATP + Dephospho-CoA -> ADP + CoA + H+ in the cytosol. dephospho CoA kinase (EC 2.7.1.24), encoded by PP_0631.
- H2O + NAD+ -> AMP + 2 H+ + NMN in the cytosol. NAD diphosphatase (EC 3.6.1.22), encoded by PP_4029 or 12633_01079.
- ATP + H+ + NMN -> NAD+ + Diphosphate in the cytosol. nicotinamide nucleotide adenylyltransferase (EC 2.7.7.1), encoded by PP_4810.
- H2O + NMN -> Ammonium + Nicotinate D-ribonucleotide in the cytosol. nicotinamide nucleotide amidase (EC 3.5.1.42), encoded by PP_1628.
- H2O + NMN -> H+ + Nicotinamide + Alpha-D-Ribose 5-phosphate in the cytosol. NMN nucleosidase (EC 3.2.2.14), encoded by Nuh. MetaNetX MNXR101971.
- ATP + NAD+ -> ADP + H+ + NADP+ in the cytosol. NAD kinase (EC 2.7.1.23), encoded by PP_2012 or 12633_01534.
- H2O + NAD+ -> ADPribose + H+ + Nicotinamide in the cytosol. NAD nucleosidase (EC 3.2.2.5), no gene assigned.
- ATP + Deamino-NAD+ + Ammonium -> AMP + H+ + NAD+ + Diphosphate in the cytosol. NAD synthase nh3 (EC 6.3.1.5), encoded by PP_4869.
- ATP + Pyridoxamine -> ADP + H+ + Pyridoxamine 5'-phosphate in the cytosol. pyridoxamine kinase (EC 2.7.1.35), encoded by PP_5357.
- H2O + O2 + Pyridoxamine 5'-phosphate -> Hydrogen peroxide + Ammonium + Pyridoxal 5'-phosphate in the cytosol. pyridoxamine 5 phosphate oxidase (EC 1.4.3.5), encoded by PP_1129.
- ATP + Pyridoxal -> ADP + H+ + Pyridoxal 5'-phosphate in the cytosol. pyridoxal kinase (EC 2.7.1.35), encoded by PP_5357.
- ATP + Pyridoxine -> ADP + H+ + Pyridoxine 5'-phosphate in the cytosol. pyridoxine kinase (EC 2.7.1.35), encoded by PP_5357.
- L-Cysteine + SufSE sulfur acceptor complex -> L-Alanine + SufSE with bound sulfur in the cytosol. SUF Cysteine desulfuration, encoded by PP_1529 and PP_1528. MetaNetX MNXR104298.
- L-Aspartate + H+ -> Beta-Alanine + CO2 in the cytosol. Aspartate 1-decarboxylase (EC 4.1.1.11, 4.1.1.15), encoded by 31800_00920. Rhea http://identifiers.org/rhea/19497, http://identifiers.org/rhea/19498.
- H+ + L-Threonine O-3-phosphate -> D-1-Aminopropan-2-ol O-phosphate + CO2 in the cytosol. L threonine phosphate decarboxylase (EC 4.1.1.81), encoded by 12633_01243. Rhea http://identifiers.org/rhea/11492, http://identifiers.org/rhea/11493.